Organism: Escherichia coli (strain 55989 / EAEC)
Category: Metabolite Pathway / Metabolic
Propagated by homology from SMP0631257

Summary
Phospholipids are membrane components in E. coli. The major phospholipids of E. coli are phosphatidylethanolamine, phosphatidylglycerol, and cardiolipin. All phospholipids contain sn-glycerol-3-phosphate esterified with fatty acids at the sn-1 and sn-2 positions. The reaction starts from a glycerone phosphate (dihydroxyacetone phosphate) produced in glycolysis. The glycerone phosphate is transformed into an sn-glycerol 3-phosphate (glycerol 3 phosphate) by NADPH-driven glycerol-3-phosphate dehydrogenase. sn-Glycerol 3-phosphate is transformed to a 1-acyl-sn-glycerol 3-phosphate (lysophosphatidic acid). This can be achieved by an sn-glycerol-3-phosphate acyltransferase that interacts either with a long-chain acyl-CoA or with an acyl-[acp]. The 1-acyl-sn-glycerol 3-phosphate is transformed into a 1,2-diacyl-sn-glycerol 3-phosphate (phosphatidic acid) through a 1-acylglycerol-3-phosphate O-acyltransferase. This compound is then converted into a CPD-diacylglycerol through a CTP phosphatidate cytididyltransferase. CPD-diacylglycerol can be transformed either into an L-1-phosphatidylserine or an L-1-phosphatidylglycerol-phosphate through a phosphatidylserine synthase or a phosphatidylglycerophosphate synthase, respectively. The L-1-phosphatidylserine transforms into L-1-phosphatidylethanolamine through a phosphatidylserine decarboxylase. On the other hand, L-1-phosphatidylglycerol-phosphate gets transformed into an L-1-phosphatidyl-glycerol through a phosphatidylglycerophosphatase. These 2 products combine to produce a cardiolipin and an ethanolamine. The L-1 phosphatidyl-glycerol can also interact with cardiolipin synthase resulting in a glycerol and a cardiolipin.

References
PMID 19165319

Pathway: Cardiolipin Biosynthesis CL(12:0(3-OH)/12:0/12:0(3-OH)/12:0) (SMP0669948)